NT5014 (franciscozorrilla/melanie_screen_GEMs): Anaplerotic Reactions
Organism: an organism or community that the file does not name
6 reactions and 4 genes.
The model file names no subsystems; reactions are grouped by the subsystem or pathway that their identifiers have in BiGG, VMH, KEGG or MetaCyc, so a group may be only a fragment of its pathway.

1. Malate synthase (MALS), EC 2.3.3.9
   Acetyl-CoA + Glyoxylate + H2O => CoA + H+ + L-Malate  (cytosol)

2. Malic enzyme (NAD) (ME1), EC 1.1.1.39
   L-Malate + NAD+ => CO2 + NADH + Pyruvate  (cytosol)
   Genes: NZ_DS499577_1_34

3. Malic enzyme (NADP) (ME2), EC 1.1.1.40
   L-Malate + NADP+ => CO2 + NADPH + Pyruvate  (cytosol)
   Genes: NZ_DS499577_1_34

4. Inorganic diphosphatase (PPA), EC 3.6.1.1
   H2O + Diphosphate => H+ + 2 Phosphate  (cytosol)
   Genes: NZ_DS499577_1_453 or NZ_DS499581_1_58

5. Inorganic triphosphatase (PPA2), EC 3.6.1.25
   H2O + Inorganic triphosphate => H+ + Phosphate + Diphosphate  (cytosol)
   Genes: NZ_DS499581_1_58

6. Phosphoenolpyruvate carboxykinase (PPCK), EC 4.1.1.49
   ATP + Oxaloacetate => ADP + CO2 + Phosphoenolpyruvate  (cytosol)
   Genes: NZ_DS499577_1_742